One subsystem of 544581.4 (emmamglass/ProbioticsAndWomensHealth), a genome-scale metabolic model of Actinomyces johnsonii: 21 reactions and 34 genes.
The model file names no subsystems; reactions are grouped by the subsystem or pathway that their identifiers have in BiGG, VMH, KEGG or MetaCyc, so a group may be only a fragment of its pathway.
Gene identifiers with a prefix, such as fpr:FP2_02770, appear to be sequence matches in KEGG and can belong to other species.

1. S-Adenosyl-L-Methionine:Cobalt-Precorrin-5B (C1)-Methyltransferase, EC 2.1.1.195
   S-Adenosyl-L-methionine + Cobalt-precorrin 5B ⇌ S-Adenosyl-homocysteine + H+ + Cobalt-precorrin 6  (cytosol)
   Genes: fpr:FP2_02770 or pth:PTH_0951 or fpa:FPR_29210 or fpra:CG447_11805

2. Uroporphyrinogen Methyltransferase, EC 2.1.1.107
   2 S-Adenosyl-L-methionine + UroporphyrinogenIII ⇌ 2 S-Adenosyl-homocysteine + H+ + Precorrin 2  (cytosol)
   Genes: toy:FO059_10500 or xce:Xcel_1626 or aos:AXE84_09020

3. S-Adenosyl-L-methionine:uroporphyrin-III C-methyltransferase, EC 1.3.1.76
   Precorrin 2 + NAD ⇌ NADH + 2 H+ + Sirohydrochlorin  (cytosol)
   Genes: toy:FO059_10500 or xce:Xcel_1626

4. Anaerobic Cobalt Chelatase, EC 4.99.1.3
   Co2+ + Sirohydrochlorin ⇌ Cobalt-precorrin 2 + 2 H+  (cytosol)
   Genes: kal:KALB_1452

5. Sirohydrochlorin Ferrochelatase, EC 4.99.1.4
   Fe2+ + Sirohydrochlorin ⇌ Siroheme + 2 H+  (cytosol)
   Genes: toy:FO059_10500 or xce:Xcel_1626

6. precorrin-8X methylmutase, EC 5.4.1.2, 5.4.99.60
   Cobalt-precorrin 8 ⇌ Cobyrinate + H+  (cytosol)
   Genes: calo:Cal7507_0240 or cthe:Chro_5334

7. Precorrin 8X 11,12-methylmutase, EC 5.4.1.2, 5.4.99.61
   Precorrin 8 + 3 H+ ⇌ Hydrogenobyrinate  (cytosol)
   Genes: calo:Cal7507_0240 or cthe:Chro_5334

8. (S)-4-Amino-5-oxopentanoate 4,5-aminomutase, EC 5.4.3.8
   L-Glutamate1-semialdehyde ⇌ 5-Aminolevulinate  (cytosol)
   Genes: ane:AN27039_0778 or kal:KALB_8419 or ckp:ckrop_1905

9. 5-Aminolevulinate hydro-lyase(adding 5-aminolevulinate and, EC 4.2.1.24
   2 5-Aminolevulinate → 2 H2O + H+ + Porphobilinogen  (cytosol)
   Genes: aos:AXE84_03975

10. (4-[2-carboxyethyl]-3-[carboxymethyl]pyrrol-2-yl)methyltransferase (hydrolysing), EC 2.5.1.61, 4.3.1.8
   4 Porphobilinogen + H2O → 4 NH3 + Hydroxymethylbilane  (cytosol)
   Genes: aos:AXE84_03965

11. Hydroxymethylbilane hydro-lyase(cyclizing), EC 4.2.1.75
   Hydroxymethylbilane ⇌ UroporphyrinogenIII + H2O  (cytosol)
   Genes: cet:B8281_02060 or aos:AXE84_03970 or ial:IALB_0540

12. Uroporphyrinogen Iii Decarboxylase, EC 4.1.1.37
   4 H+ + UroporphyrinogenIII → CoproporphyrinogenIII + 4 CO2  (cytosol)
   Genes: avc:NCTC10951_02025

13. Coproporphyrinogen-Iii:S-Adenosyl-L-Methionine Oxidoreductase(Decarboxylating), EC 1.3.98.3, 1.3.99.22
   2 S-Adenosyl-L-methionine + CoproporphyrinogenIII ⇌ 2 CO2 + 2 L-Methionine + ProtoporphyrinogenIX + 2 5'-Deoxyadenosine  (cytosol)
   Genes: thef:E1B22_02630

14. Protoporphyrinogen Oxidase (Ppox), EC 1.3.3.4
   2 ProtoporphyrinogenIX + 3 O2 ⇌ 6 H2O + 2 Protoporphyrin  (cytosol)
   Genes: lxx:Lxx01060 or avc:NCTC10951_02026

15. Magnesium-protoporphyrin IX chelatase, EC 6.6.1.1
   Mg + Protoporphyrin + H2O + ATP ⇌ Mg-protoporphyrin IX + ADP + Phosphate + 3 H+  (cytosol)
   Genes: paut:Pdca_14000 or mka:MK0192 or bstg:WT74_08555

16. FCLT, EC 4.99.1.1
   Protoporphyrin + Fe2+ ⇌ Heme + 2 H+  (cytosol)
   Genes: soo:FBF35_02515 or avc:NCTC10951_00502 or avc:NCTC10951_02023

17. protoporphyrinogen IX:menaquinone oxidoreductase, EC 1.3.5.3
   ProtoporphyrinogenIX + 3 mql7 ⇌ Protoporphyrin + 3 Menaquinol  (cytosol)
   Genes: avc:NCTC10951_01015

18. RXN-10642, EC 4.1.1.37
   UroporphyrinogenI + 4 H+ → CoproporphyrinogenI + 4 CO2  (cytosol)
   Genes: avc:NCTC10951_02025

19. CobT, EC 2.4.2.21
   Dimethylbenzimidazole + Nicotinate ribonucleotide ⇌ H+ + Niacin + alpha-Ribazole 5'-phosphate  (cytosol)
   Genes: bpsa:BBU_1201 or bpl:BURPS1106A_1037

20. alpha-ribazole 5-phosphate phosphatase, EC 3.1.3.73
   alpha-Ribazole 5'-phosphate + H2O → alpha-Ribazole + Phosphate  (cytosol)
   Genes: mit:OCO_46890 or scya:EJ357_22080

21. adenosylcobyric acid synthase (glutamine-hydrolysing), EC 6.3.5.10
   Adenosyl cobyrinate diamide + 4 H2O + 4 ATP + 4 L-Glutamine ⇌ Adenosylcobyric acid + 4 ADP + 4 Phosphate + 4 L-Glutamate + 4 H+  (cytosol)
   Genes: rpod:E0E05_12540

Subsystem: Porphyrin and chlorophyll metabolism